blankName (saracardoso/Metabolic_Models): Retinol metabolism
Organism: Homo sapiens
63 reactions and 99 genes.

reaction | equation | compartment | EC | gene rule | PMID
MAR06632 | NADP+ + retinol → H+ + NADPH + retinal | endoplasmic reticulum | 1.1.1.300 | RDH11 or DHRS9 or RDH8 or RDH10 or RDH12 or DHRS3 | -
MAR06647 | H2O + NAD+ + retinal → 2 H+ + NADH + retinoate | endoplasmic reticulum | 1.2.1.36 | ALDH1A2 or ALDH1A1 | - Closed in the default model.
MAR06658 | H+ + NADPH + O2 + retinoate → 18-hydroxy-all-trans-retinoate + H2O + NADP+ | endoplasmic reticulum | 1.14.14.1 | CYP3A43 or CYP2D6 or CYP3A5 or CYP2C18 or CYP2E1 or CYP2J2 or CYP19A1 or CYP1B1 or CYP2C9 or CYP2C8 or CYP1A1 or CYP1A2 or CYP4B1 or CYP2U1 or CYP3A4 or CYP3A7 or CYP2C19 or CYP2S1 or CYP4F11 or CYP4Z1 or CYP4F12 or CYP4X1 or CYP4F8 or CYP2B6 or CYP2F1 or CYP2A13 or CYP2A7 or CYP2A6 | 12091498, 10823918
MAR06660 | 9-cis-retinoate ⇌ retinoate | endoplasmic reticulum | - | - | 9647871
MAR06674 | 13-cis-retinal + H2O + NAD+ ⇌ 2 H+ + NADH + retinoate | endoplasmic reticulum | 1.2.1.36 | ALDH1A2 or ALDH1A1 | 10559215
MAR06701 | H+ + NADPH + O2 + retinoate → 4-hydroxy-all-trans-retinoate + H2O + NADP+ | endoplasmic reticulum | 1.14.-.- | CYP26A1 | -
MAR06703 | 4-hydroxy-all-trans-retinoate + H+ + NADPH + O2 → 4-oxo-all-trans-retinoate + 2 H2O + NADP+ | endoplasmic reticulum | 1.14.-.- | CYP26B1 | -
MAR08713 | retinoate + UDP-glucuronate → retinoyl-glucuronide + UDP | endoplasmic reticulum | 2.4.1.17 | UGT1A1 or UGT1A8 or UGT1A10 | -
MAR06649 | H+ + NADPH + O2 + retinal → 4-OH-retinal + H2O + NADP+ | endoplasmic reticulum | 1.14.14.1 | CYP1A2 | 9647871
MAR06650 | retinal → 9-cis-retinal | endoplasmic reticulum | - | RBP2 or RBP1 | 9647871
MAR06652 | 9-cis-retinal + H2O + NAD+ → 9-cis-retinoate + 2 H+ + NADH | endoplasmic reticulum | 1.2.1.36 | ALDH1A2 or ALDH1A1 | 11007799, 11279029, 10559215 Closed in the default model.
MAR06665 | 9-cis-retinoate + NADPH + O2 → 4-oxo-9-cis-retinoate + H+ + H2O + NADP+ | endoplasmic reticulum | 1.14.-.- | CYP26B1 | 12091498, 10823918
MAR06669 | 4-oxo-9-cis-retinoate + UDP-glucuronate → 4-oxo-9-cis-retinoyl-beta-glucuronide + UDP | endoplasmic reticulum | 2.4.1.17 | UGT2B10 or UGT2A3 or UGT2B28 or UGT3A1 or UGT2B4 or UGT1A6 or UGT3A2 or UGT2B7 or UGT2A1 or UGT2B15 or UGT2B17 or UGT2B11 or UGT1A5 or UGT1A9 or UGT1A1 or UGT1A8 or UGT1A10 or UGT1A3 or UGT1A7 or UGT1A4 | 8295481
MAR06654 | 9-cis-retinal + H+ + NADPH + O2 → 4-OH-9-cis-retinal + H2O + NADP+ | endoplasmic reticulum | 1.14.14.1 | CYP1A2 | 9647871
MAR06656 | 4-OH-9-cis-retinal + H+ + NADPH + O2 → 4-oxo-9-cis-retinal + 2 H2O + NADP+ | endoplasmic reticulum | 1.14.14.1 | CYP1A2 | -
MAR06673 | 13-cis-retinal ⇌ retinal | endoplasmic reticulum | - | - | 9647871
MAR06633 | NAD+ + retinol → H+ + NADH + retinal | endoplasmic reticulum | 1.1.1.1, 1.1.1.105 | HSD17B6 or RDH5 or ADHFE1 or SDR16C5 or ADH6 or ADH1A or ADH7 or ADH1B or ADH5 or ADH4 or ADH1C | - Closed in the default model.
MAR06636 | H2O + retinyl-ester → H+ + retinol + fatty acid pool | cytosol | 3.1.1.1, 3.1.1.3 | PNPLA4 or LIPE or PNPLA3 or LIPG or AADAC or DAGLA or RBP4 or CES5A or DAGLB or LIPC or CEL or CES3 or CES2 or PNLIP or PNPLA2 or LIPF or PNLIPRP1 or CES1 or PNLIPRP3 or PNLIPRP2 | - Closed in the default model.
MAR06630 | NADP+ + retinol → H+ + NADPH + retinal | cytosol | 1.1.1.300 | RDH11 or DHRS9 or RDH8 or RDH10 or RDH12 or DHRS3 | - Closed in the default model.
MAR06646 | H2O + NAD+ + retinal → 2 H+ + NADH + retinoate | cytosol | 1.2.1.36 | ALDH1A2 or ALDH1A1 | - Closed in the default model.
MAR06657 | H+ + NADPH + O2 + retinoate → 18-hydroxy-all-trans-retinoate + H2O + NADP+ | cytosol | 1.14.14.1 | CYP3A43 or CYP2D6 or CYP3A5 or CYP2C18 or CYP2E1 or CYP2J2 or CYP19A1 or CYP1B1 or CYP2C9 or CYP2C8 or CYP1A1 or CYP1A2 or CYP4B1 or CYP2U1 or CYP3A4 or CYP3A7 or CYP2C19 or CYP2S1 or CYP4F11 or CYP4Z1 or CYP4F12 or CYP4X1 or CYP4F8 or CYP2B6 or CYP2F1 or CYP2A13 or CYP2A7 or CYP2A6 | 12091498, 10823918
MAR06700 | H+ + NADPH + O2 + retinoate → 4-hydroxy-all-trans-retinoate + H2O + NADP+ | cytosol | 1.14.-.- | CYP26A1 | -
MAR06702 | 4-hydroxy-all-trans-retinoate + H+ + NADPH + O2 → 4-oxo-all-trans-retinoate + 2 H2O + NADP+ | cytosol | 1.14.-.- | CYP26B1 | -
MAR08698 | 2 H+ + NADPH + retinoate ⇌ H2O + NADP+ + retinal | cytosol | - | - | -
MAR06648 | H+ + NADPH + O2 + retinal → 4-OH-retinal + H2O + NADP+ | cytosol | 1.14.14.1 | CYP1A2 | 9647871
MAR06651 | retinal → 11-cis-retinal | cytosol | - | RBP2 or RBP1 | - Closed in the default model.
MAR06638 | 11-cis-retinal + H+ + NADH → 11-cis-retinol + NAD+ | cytosol | 1.1.1.105 | HSD17B6 or RDH5 or RDH16 or RLBP1 or DHRS4 or SDR16C5 or DHRS4L2 or RBP3 | - Closed in the default model.
MAR08711 | 11-cis-retinol ⇌ retinol | cytosol | - | - | -
MAR06631 | NAD+ + retinol → H+ + NADH + retinal | cytosol | 1.1.1.1, 1.1.1.105 | HSD17B6 or RDH5 or ADHFE1 or SDR16C5 or ADH6 or ADH1A or ADH7 or ADH1B or ADH5 or ADH4 or ADH1C | - Closed in the default model.
MAR06690 | APE + H+ + H2O ⇌ PE-LD pool + retinal | cytosol | - | - | -
MAR06691 | A2PE-H2 + H2O ⇌ APE + H+ + retinal | cytosol | - | - | -
MAR08702 | 9-cis-retinal ⇌ retinal | cytosol | - | - | -
MAR06634 | NADPH + O2 + retinol → 4-oxoretinol + H+ + H2O + NADP+ | cytosol | 1.14.-.- | CYP26A1 | -
MAR06641 | H+ + NADPH + O2 + retinol → 4-hydroxyvitamin A1 + H2O + NADP+ | cytosol | 1.14.-.- | CYP26B1 | 9581846
MAR06643 | retinol → 9-cis-retinol | cytosol | - | RBP2 or RBP1 | -
MAR06645 | retinol → 13-cis-retinol | cytosol | - | RBP2 or RBP1 | -
MAR08710 | 13-cis-retinal + H+ + NADH ⇌ 13-cis-retinol + NAD+ | cytosol | 1.1.1.315 | RDH5 | -
MAR08709 | 11-cis-retinal + H+ + NADPH → 11-cis-retinol + NADP+ | cytosol | 1.1.1.105 | HSD17B6 or RDH5 or RDH16 or RLBP1 or DHRS4 or SDR16C5 or DHRS4L2 or RBP3 | - Closed in the default model.
MAR08700 | H+ + NADPH + O2 + retinoate → 4-hydroxyretinoic acid + H2O + NADP+ | cytosol | - | CYP2J2 or CYP2C9 or CYP2C8 | - Closed in the default model.
MAR06637 | H2O + retinyl-ester → 11-cis-retinol + H+ + fatty acid pool | cytosol | 3.1.1.64 | RPE65 | - Closed in the default model.
MAR06642 | H+ + NADPH + O2 + retinol → 4-hydroxyvitamin A1 + H2O + NADP+ | endoplasmic reticulum | 1.14.-.- | CYP26B1 | 9581846
MAR06644 | 9-cis-retinal + H+ + NADH → 9-cis-retinol + NAD+ | cytosol | 1.1.1.105 | HSD17B6 or RDH5 or RDH16 or RLBP1 or DHRS4 or SDR16C5 or DHRS4L2 or RBP3 | - Closed in the default model.
MAR06653 | 9-cis-retinal + H+ + NADPH + O2 → 4-OH-9-cis-retinal + H2O + NADP+ | cytosol | 1.14.14.1 | CYP1A2 | 9647871
MAR06655 | 4-OH-9-cis-retinal + H+ + NADPH + O2 → 4-oxo-9-cis-retinal + 2 H2O + NADP+ | cytosol | 1.14.14.1 | CYP1A2 | -
MAR06659 | 9-cis-retinoate → retinoate | cytosol | - | - | 9647871 Closed in the default model.
MAR06664 | 9-cis-retinoate + NADPH + O2 → 4-oxo-9-cis-retinoate + H+ + H2O + NADP+ | cytosol | 1.14.-.- | CYP26B1 | 12091498, 10823918
MAR06668 | 4-oxo-9-cis-retinoate + UDP-glucuronate ⇌ 4-oxo-9-cis-retinoyl-beta-glucuronide + UDP | cytosol | 2.4.1.17 | UGT2B10 or UGT2A3 or UGT2B28 or UGT3A1 or UGT2B4 or UGT1A6 or UGT3A2 or UGT2B7 or UGT2A1 or UGT2B15 or UGT2B17 or UGT2B11 or UGT1A5 or UGT1A9 or UGT1A1 or UGT1A8 or UGT1A10 or UGT1A3 or UGT1A7 or UGT1A4 | 8295481
MAR06672 | 13-cis-retinal → retinal | cytosol | - | - | 9647871 Closed in the default model.
MAR06675 | 13-cis-retinal + H2O + NAD+ ⇌ 13-cis-retinoate + 2 H+ + NADH | cytosol | 1.2.1.36 | ALDH1A2 or ALDH1A1 | 10559215, 11007799
MAR06661 | 13-cis-retinoate → retinoate | cytosol | - | GSTM1 | 9647871 Closed in the default model.
MAR06679 | 13-cis-retinoate + UDP-glucuronate → 13-cis-retinoyl-glucuronide + UDP | cytosol | 2.4.1.17 | UGT2B10 or UGT2A3 or UGT2B28 or UGT3A1 or UGT2B4 or UGT1A6 or UGT3A2 or UGT2B7 or UGT2A1 or UGT2B15 or UGT2B17 or UGT2B11 or UGT1A5 or UGT1A9 or UGT1A1 or UGT1A8 or UGT1A10 or UGT1A3 or UGT1A7 or UGT1A4 | 10702251
MAR06687 | 13-cis-retinoate + H+ + NADPH + O2 → 5,8-epoxy-13-cis-retinoate + H2O + NADP+ | cytosol | 1.14.-.- | CYP26B1 | 11221542
MAR06676 | 13-cis-retinal + H2O + NAD+ → 13-cis-retinoate + 2 H+ + NADH | endoplasmic reticulum | 1.2.1.36 | ALDH1A2 or ALDH1A1 | 10559215, 11007799 Closed in the default model.
MAR06662 | 13-cis-retinoate → retinoate | endoplasmic reticulum | - | - | 9647871 Closed in the default model.
MAR06680 | 13-cis-retinoate + UDP-glucuronate → 13-cis-retinoyl-beta-D-glucuronide + UDP | endoplasmic reticulum | 2.4.1.17 | UGT2B10 or UGT2A3 or UGT2B28 or UGT3A1 or UGT2B4 or UGT1A6 or UGT3A2 or UGT2B7 or UGT2A1 or UGT2B15 or UGT2B17 or UGT2B11 or UGT1A5 or UGT1A9 or UGT1A1 or UGT1A8 or UGT1A10 or UGT1A3 or UGT1A7 or UGT1A4 | 10702251
MAR06682 | 13-cis-retinoate + H+ + NADPH + O2 → 4-oxo-13-cis-retinoate + H2O + NADP+ | endoplasmic reticulum | 1.14.-.- | CYP26B1 | 12091498, 10823918
MAR08717 | 13-cis-retinoate + UDP-glucuronate → 13-cis-retinoyl-glucuronide + UDP | endoplasmic reticulum | 2.4.1.17 | UGT1A1 or UGT1A8 or UGT1A10 | - Closed in the default model.
MAR06677 | 13-cis-retinal + H+ + NADPH + O2 → 4-OH-13-cis-retinal + H2O + NADP+ | cytosol | 1.14.-.- | CYP26A1 | 9647871
MAR06678 | 13-cis-retinal + H+ + NADPH + O2 → 4-OH-13-cis-retinal + H2O + NADP+ | endoplasmic reticulum | 1.14.-.- | CYP26A1 | 9647871
MAR06692 | A2PE-H2 + FAD ⇌ A2PE + FADH2 | cytosol | - | - | -
MAR06693 | A2PE + H2O ⇌ H+ + N-retinylidene-N-retinylethanolamine + phosphatidate-LD-PE pool | cytosol | - | - | -
MAR08697 | beta-carotene + O2 → 2 retinal | cytosol | 3.1.6.14 | BCO1 | -
MAR08699 | 13-cis-retinal + H2O + NADP+ → 13-cis-retinoate + 2 H+ + NADPH | cytosol | - | - | - Closed in the default model.

Genes: RDH11, DHRS9, RDH8, RDH10, RDH12, DHRS3, HSD17B6, RDH5, ADHFE1, SDR16C5, ADH6, ADH1A, ADH7, ADH1B, ADH5, ADH4, ADH1C, CYP26A1, PNPLA4, LIPE, PNPLA3, LIPG, AADAC, DAGLA, RBP4, CES5A, DAGLB, LIPC, CEL, CES3, CES2, PNLIP, PNPLA2, LIPF, PNLIPRP1, CES1, PNLIPRP3, PNLIPRP2, RPE65, RDH16, RLBP1, DHRS4, DHRS4L2, RBP3, CYP26B1, RBP2, RBP1, ALDH1A2, ALDH1A1, CYP1A2, CYP3A43, CYP2D6, CYP3A5, CYP2C18, CYP2E1, CYP2J2, CYP19A1, CYP1B1, CYP2C9, CYP2C8, CYP1A1, CYP4B1, CYP2U1, CYP3A4, CYP3A7, CYP2C19, CYP2S1, CYP4F11, CYP4Z1, CYP4F12, CYP4X1, CYP4F8, CYP2B6, CYP2F1, CYP2A13, CYP2A7, CYP2A6, GSTM1, UGT2B10, UGT2A3, UGT2B28, UGT3A1, UGT2B4, UGT1A6, UGT3A2, UGT2B7, UGT2A1, UGT2B15, UGT2B17, UGT2B11, UGT1A5, UGT1A9, UGT1A1, UGT1A8, UGT1A10, UGT1A3, UGT1A7, UGT1A4, BCO1